Cysteine and methionine metabolism in Rubrobacter xylanophilus DSM 9941
Subsystem of KBase model GCF_000014185.1, a genome-scale metabolic model of Rubrobacter xylanophilus DSM 9941. It holds 11 reactions and 12 genes.
The model file names no subsystems; reactions are grouped by the subsystem or pathway that their identifiers have in BiGG, VMH, KEGG or MetaCyc, so a group may be only a fragment of its pathway.

reaction | equation | compartment | EC | gene rule | PMID
rxn00649_c0: O3-acetyl-L-serine:hydrogen-sulfide 2-amino-2-carboxyethyltransferase | H2S + O-Acetyl-L-serine => Acetate + L-Cysteine | cytosol | 2.5.1.47, 2.5.1.65 | RXYL_RS03725 and RXYL_RS03820 and RXYL_RS02120 and RXYL_RS02335 and RXYL_RS15935 | -
rxn01303_c0: Acetyl-CoA:L-homoserine O-acetyltransferase | Acetyl-CoA + L-Homoserine => CoA + O-Acetyl-L-homoserine | cytosol | 2.3.1.31 | RXYL_RS05540 | -
rxn00952_c0: O-acetyl-L-homoserine:hydrogen sulfide S-(3-amino-3-carboxypropyl)transferase | H2S + O-Acetyl-L-homoserine => Acetate + Homocysteine | cytosol | 2.5.1.49, 4.2.99.10 | - | -
rxn03052_c0: 5-Methyltetrahydropteroyltri-L-glutamate:L-homocysteine S-methyltransferase | Homocysteine + 5-Methyltetrahydropteroyltri-L-glutamate <=> L-Methionine + Tetrahydropteroyltri-L-glutamate | cytosol | 2.1.1.14 | RXYL_RS04225 and RXYL_RS04220 | -
rxn00126_c0: ATP:L-methionine S-adenosyltransferase | H2O + ATP + L-Methionine => Phosphate + PPi + S-Adenosyl-L-methionine + H+ | cytosol | 2.5.1.6 | RXYL_RS07480 | -
rxn06077_c0: L-methionine:oxidized-thioredoxin S-oxidoreductase | H2O + L-Methionine + trdox <=> L-Methionine S-oxide + trdrd | cytosol | 1.8.4.13, 1.8.4.14 | RXYL_RS14305 | -
rxn00141_c0: S-Adenosyl-L-homocysteine hydrolase | H2O + S-Adenosyl-homocysteine <=> Homocysteine + Adenosine | cytosol | 3.3.1.1 | RXYL_RS10030 and RXYL_RS01160 | -
rxn00693_c0: 5-Methyltetrahydrofolate:L-homocysteine S-methyltransferase | Homocysteine + 5-Methyltetrahydrofolate => L-Methionine + Tetrahydrofolate | cytosol | 2.1.1.13 | - | -
rxn01304_c0: Succinyl-CoA:L-homoserine O-succinyltransferase | Succinyl-CoA + L-Homoserine => CoA + O-Succinyl-L-homoserine | cytosol | 2.3.1.46 | - | -
rxn00740_c0: O-Succinyl-L-homoserine succinate-lyase (deaminating; 2-oxobutanoate-forming) | H2O + O-Succinyl-L-homoserine => NH3 + Succinate + H+ + 2-Oxobutyrate | cytosol | 2.5.1.48, 4.3.1.- | - | -
rxn00566_c0: L-Cysteine hydrogen-sulfide-lyase (deaminating; pyruvate-forming) | NH3 + Pyruvate + H+ + H2S => H2O + L-Cysteine | cytosol | 4.1.99.1, 4.4.1.1, 4.4.1.28 | - | -

Genes: RXYL_RS03725, RXYL_RS03820, RXYL_RS02120, RXYL_RS02335, RXYL_RS15935, RXYL_RS04225, RXYL_RS04220, RXYL_RS07480, RXYL_RS14305, RXYL_RS05540, RXYL_RS10030, RXYL_RS01160